One subsystem of Published model iVM679, a genome-scale metabolic model of an organism that the file does not name: 2 reactions.
The model file names no subsystems; reactions are grouped by the subsystem or pathway that their identifiers have in BiGG, VMH, KEGG or MetaCyc, so a group may be only a fragment of its pathway.

1. Threonine Aldolase
   thr-L <-> acald + gly  (cytoplasm)

2. glycine C-acetyltransferase (irreversible)
   2aobut + coa -> accoa + gly  (cytoplasm)

Subsystem: Glycine, serine, alanine, and threonine metabolism